One subsystem of SRR9205802.asm1 (Gibbons-Lab/2021_microbiome_course_data), a genome-scale metabolic model of an organism or community that the file does not name: 4 reactions and 2 genes.
The model file names no subsystems; reactions are grouped by the subsystem or pathway that their identifiers have in BiGG, VMH, KEGG or MetaCyc, so a group may be only a fragment of its pathway.

1. GDP mannose 6 dehydrogenase
   GDP-D-mannose + H2O + 2 NAD+ => GDP D mannuronate + 3 H+ + 2 NADH  (cytosol)
   Genes: k141_70_50

2. Prealginate biosynthesis from KT2440
   5 GDP D mannuronate [cytosol] + H2O [cytosol] => 5 GDP [cytosol] + 5 H+ [periplasm] + Prealginate KT2440 beta 1 4 linked copolymers of beta D mannuronic acid 5 units [periplasm]

3. O Acetylation of Alginate  5 units   acetyl coa dependent
   5 Acetyl-CoA [cytosol] + Prealginate KT2440 beta 1 4 linked copolymers of beta D mannuronic acid 5 units [periplasm] => Alginate 5 units of D mannuronate completelly acetylated [periplasm] + 5 CoA [cytosol]
   Genes: k141_69_261

4. Alginate secretion  AlgE dependent
   Alginate 5 units of D mannuronate completelly acetylated [periplasm] => Alginate 5 units of D mannuronate completelly acetylated [extracellular space]

Subsystem: Alginate biosynthesis